163 (SBRG/bigg_models): Glutamate Metabolism
Organism: an organism or community that the file does not name
5 reactions and 8 genes.

- H2O + L-Glutamine => Ammonium + L-Glutamate in the periplasm. Glutaminase (EC 1.4.1.13, 1.4.7.1, 3.5.1.2), encoded by SFV_3015.
- L-Glutamate + Ammonium + ATP => Phosphate + L-Glutamine + ADP + H+ in the cytosol. Glutamine synthetase (EC 6.3.1.2), encoded by SFV_3631 or SFV_1311.
- H2O + L-Glutamine => Ammonium + L-Glutamate in the cytosol. Glutaminase (EC 1.4.1.13, 1.4.7.1, 3.5.1.2), encoded by SFV_1417 or SFV_0458 or SFV_1583.
- L-Glutamate + H+ => CO2 + 4-Aminobutanoate in the cytosol. Glutamate Decarboxylase (EC 4.1.1.15), encoded by SFV_1730 or SFV_1730.
- H2O + L-Glutamate + NADP+ <=> NADPH + 2-Oxoglutarate + Ammonium + H+ in the cytosol. Glutamate dehydrogenase (NADP) (EC 1.4.1.13, 1.4.1.3, 1.4.1.4), encoded by SFV_1457.

Genes: SFV_3631, SFV_1311, SFV_1730, SFV_1457, SFV_1417, SFV_0458, SFV_1583, SFV_3015